One subsystem of KBase model GCF_001702175.1, a genome-scale metabolic model of Secundilactobacillus paracollinoides: 3 reactions and 4 genes.
The model file names no subsystems; reactions are grouped by the subsystem or pathway that their identifiers have in BiGG, VMH, KEGG or MetaCyc, so a group may be only a fragment of its pathway.

1. dTDPglucose 4,6-hydro-lyase, EC 4.2.1.46
   dTDPglucose => H2O + dTDP-4-oxo-6-deoxy-D-glucose  (cytosol)
   Genes: AYR62_RS06565
   KEGG R06513

2. 1D-myo-Inositol 3-phosphate phosphohydrolase, EC 3.1.3.25
   H2O + Inositol 3-phosphate => Phosphate + L-Inositol  (cytosol)
   Genes: AYR62_RS04650
   KEGG R01187

3. ATP:D-glucose 6-phosphotransferase, EC 2.7.1.1, 2.7.1.2
   ATP + D-Glucose <=> ADP + H+ + D-glucose-6-phosphate  (cytosol)
   Genes: AYR62_RS13330 and AYR62_RS06950
   KEGG R00299

Genes: AYR62_RS06565, AYR62_RS04650, AYR62_RS13330, AYR62_RS06950

Subsystem: Streptomycin biosynthesis